Ascorbate and aldarate metabolism in Salmonella enterica subsp enterica serovar Enteritidis str 50 3079
Subsystem of AGORA2 Salmonella enterica subsp enterica serovar Enteritidis str 50 3079, a genome-scale metabolic model of Salmonella enterica subsp enterica serovar Enteritidis str 50 3079, version 2.01. It holds 6 reactions and 4 genes.

1. L-ascorbate 6-phosphate lactonase (ASCBPL), EC 3.1.1.-
   L-ascorbate-6-phosphate + H2O -> 3-keto-L-gulonate-6-phosphate + H+  (cytosol)
   Genes: SEEE3079_RS38205
   MetaNetX MNXR68413

2. galactarate dehydratase (GALCTD), EC 4.2.1.42
   D-Galactarate -> 5-Dehydro-4-deoxy-D-glucarate + H2O  (cytosol)
   Genes: SEEE3079_RS26015
   MetaNetX MNXR2498

3. 5-dehydro-4-deoxyglucarate aldolase (GLCRAL), EC 4.1.2.20
   5-Dehydro-4-deoxy-D-glucarate -> 2-Hydroxy-3-oxopropanoate + Pyruvate  (cytosol)
   Genes: SEEE3079_RS26010
   MetaNetX MNXR2674

4. 2-dehydro-3-deoxyglucarate aldolase (EC 4.1.2.20) (2DH3DGLCA)
   2-Hydroxy-3-oxopropanoate + Pyruvate <-> 2-Dehydro-3-deoxy-D-glucarate  (cytosol)
   Genes: SEEE3079_RS26010
   MetaNetX MNXR6097

5. glucarate dehydratase (GLCRD), EC 4.2.1.40
   D-glucarate(2-) -> 5-Dehydro-4-deoxy-D-glucarate + H2O  (cytosol)
   Genes: SEEE3079_RS30865
   MetaNetX MNXR2675

6. D-glucarate hydro-lyase (GLCRHL), EC 4.2.1.40
   D-glucarate(2-) -> 2-Dehydro-3-deoxy-D-glucarate + H2O  (cytosol)
   Genes: SEEE3079_RS30865
   MetaNetX MNXR17798

Genes: SEEE3079_RS26010, SEEE3079_RS38205, SEEE3079_RS26015, SEEE3079_RS30865